Reactions with no subsystem in Escherichia coli KTE215
Subsystem of AGORA2 Escherichia coli KTE215, a genome-scale metabolic model of Escherichia coli KTE215, version 2.01. It holds 41 reactions and 19 genes.

1. ATP synthase (four protons for one ATP), periplasmatic (ATPS4pp)
   ADP [cytosol] + 4 H+ [periplasm] + phosphate [cytosol] => ATP [cytosol] + H2O [cytosol] + 3 H+ [cytosol]

2. cytochrome oxidase bd (ubiquinol-8: 2 protons), periplasmatic (CYTBDpp)
   2 H+ [cytosol] + 0.5 O2 [cytosol] + Ubiquinol-8 [cytosol] => H2O [cytosol] + 2 H+ [periplasm] + Ubiquinone-8 [cytosol]

3. formate dehydrogenase (quinone-8: 2 protons), periplasmatic (FDH2pp)
   Formate [cytosol] + 3 H+ [cytosol] + Ubiquinone-8 [cytosol] => CO2 [cytosol] + 2 H+ [periplasm] + Ubiquinol-8 [cytosol]

4. FMNH2-dependent monooxygenase (FDMO), EC 1.14.14.5
   Reduced FMN + Isethionic acid + O2 => FMN + glycolaldehyde + H2O + H+ + Sulfite  (cytosol)
   Genes: WP_000055976.1 or A175_RS18010

5. FMNH2-dependent monooxygenase (methanesulfonate) (FDMO2), EC 1.14.14.34, 1.14.14.5, 1.14.14.
   Reduced FMN + methanesulfonate + O2 => formaldehyde + FMN + H2O + H+ + Sulfite  (cytosol)
   Genes: WP_000055976.1 or A175_RS18010

6. FMNH2-dependent monooxygenase (ethanesulfonate) (FDMO3)
   ethanesulfonate + Reduced FMN + O2 => Acetaldehyde + FMN + H2O + H+ + Sulfite  (cytosol)
   Genes: WP_000055976.1 or A175_RS18010

7. FMNH2-dependent monooxygenase (butanesulfonate) (FDMO4), EC 1.14.14.5
   butanesulfonate + Reduced FMN + O2 => Butanal + FMN + H2O + H+ + Sulfite  (cytosol)
   Genes: WP_000055976.1 or A175_RS18010

8. FMN-dependent monooxygenase (hexanesulfonate) (FDMO5)
   Reduced FMN + hexanesulfonate + O2 => FMN + H2O + H+ + hexanal + Sulfite  (cytosol)
   Genes: A175_RS18010 or WP_000055976.1

9. FMNH2-dependent monooxygenase (sulfoacetate) (FDMO6)
   Reduced FMN + O2 + sulfoacetate => FMN + glyoxylate + H2O + H+ + Sulfite  (cytosol)
   Genes: WP_000055976.1 or A175_RS18010

10. Fe2 NAD oxidoreductase (FE2DH)
   2 Fe2+ + H+ + NAD+ <=> 2 Fe3+ + NADH  (cytosol)
   Genes: A175_RS18630

11. bio1
   0.0030965 10-Formyltetrahydrofolate + 0.0030965 2-Demethylmenaquinone 8 + 0.0030965 5-Methyltetrahydrofolate + 0.0030965 acyl carrier protein + 0.025011 Peptidoglycan polymer (n subunits) + 0.0030965 Adenosylcobalamin + 0.42793 L-alanine + 0.0030965 S-Adenosyl-L-methionine + 0.2467 L-arginine + 0.20083 L-asparagine + 0.20083 L-aspartate + 40.1102 ATP + 0.0030965 calcium(2+) + 0.0030965 Chloride + 0.010648 cardiolipin (tetraoctadecanoyl, n-C18:0) + 0.010648 cardiolipin (14-methyl-hexadecanoyl, anteiso-C17) + 0.010648 cardiolipin (15-methyl-hexadecanoyl, iso-C17) + 0.0030965 CoA + 0.0030965 Co2+ + 0.025011 core oligosaccharide lipid A + 0.084104 CTP + 0.0030965 Cu2+ + 0.076147 L-cysteine + 0.0157 dATP + 0.016341 dCTP + 0.016341 dGTP + DNA replication + 0.02504 dTDP-L-rhamnose + 0.0157 dTTP + 0.0030965 FAD + 0.0030965 Fe2+ + 0.0030965 Fe3+ + 0.21909 L-glutamine + 0.21909 L-glutamate + 0.50987 Glycine + 0.0030965 Reduced glutathione + 0.13541 GTP + 35.5403 H2O + 0.079264 L-histidine + 0.2418 L-isoleucine + 0.0030965 potassium + 0.02504 KDO(2)-lipid IV(A) with laurate + 0.37539 L-leucine + 0.28544 L-lysine + 0.1278 L-methionine + 0.0030965 magnesium + 0.0030965 Mn2+ + 0.0030965 Menaquinone 8 + 0.0030965 NAD+ + 0.0030965 NADP+ + 0.010648 phosphatidylethanolamine (dioctadecanoyl, n-C18:0) + 0.010648 Phosphatidylethanolamine (14-methyl-hexadecanoyl, anteiso-C17) + 0.010648 Phosphatidylethanolamine (15-methyl-hexadecanoyl, iso-C17) + 0.010648 Phosphatidylglycerol (dioctadecanoyl, n-C18:0) + 0.010648 Phosphatidylglycerol (14-methyl-hexadecanoyl, anteiso-C17) + 0.010648 Phosphatidylglycerol (15-methyl-hexadecanoyl, iso-C17) + 0.15452 L-phenylalanine + 0.0030965 Protoheme + 0.18435 L-proline + Protein biosynthesis + 0.0030965 Putrescine + 0.0030965 Pyridoxal 5-phosphate + 0.0030965 Ubiquinone-8 + 0.0030965 Riboflavin + RNA transcription + 0.17946 L-serine + 0.0030965 Siroheme + 0.0030965 sulfate + 0.0030965 Spermidine + 0.0030965 5,6,7,8-Tetrahydrofolate + 0.0030965 Thiamine diphosphate + 0.21107 L-threonine + 0.047202 L-tryptophan + 0.12068 L-tyrosine + 0.025011 Undecaprenyl diphosphate + 0.090832 UTP + 0.35223 L-valine + 0.0030965 Zinc => 0.025011 Peptidoglycan polymer (n-1 subunits) + 40 ADP + 0.0030965 apoprotein + Produced biomass + 0.0030965 Cobinamide + 0.0030965 5,6-Dimethylbenzimidazole + 40 H+ + 39.9969 phosphate + 0.4846 Diphosphate  (cytosol)

12. flavin reductase (NAD) (FLVRx), EC 1.5.1.36, 1.5.1.41
   H+ + NADH + Riboflavin => NAD+ + Reduced riboflavin  (cytosol)
   Genes: A175_RS19775

13. frdo (FRDO), EC 1.18.1.2
   Reduced ferredoxin + NADP+ => Oxidized ferredoxin + H+ + NADPH  (cytosol)
   Genes: A175_RS02235 or WP_000796345.1

14. hydrogen:ferredoxin oxidoreductase (HYD4), EC 1.12.7.2
   Reduced ferredoxin => Oxidized ferredoxin + Hydrogen  (cytosol)

15. hydrogenase (ubiquinone-8: 2 protons), periplasmatic (HYD1pp)
   Hydrogen [cytosol] + 2 H+ [cytosol] + Ubiquinone-8 [cytosol] => 2 H+ [periplasm] + Ubiquinol-8 [cytosol]

16. Hydrogenase (menaquinone8: 2 protons), periplasmatic (HYD2pp)
   Hydrogen [cytosol] + 2 H+ [cytosol] + Menaquinone 8 [cytosol] => 2 H+ [periplasm] + Menaquinol 8 [cytosol]

17. Cytochrome oxidase, proton pump (Menaquinol), periplasmatic (CYOmqpp)
   4 H+ [cytosol] + Menaquinol 8 [cytosol] + 0.5 O2 [cytosol] => H2O [cytosol] + 4 H+ [periplasm] + Menaquinone 8 [cytosol]

18. NADH dehydrogenase (menaquinone-8 & 0 protons) (NADH10), EC 1.6.5.3
   H+ + Menaquinone 8 + NADH => Menaquinol 8 + NAD+  (cytosol)
   Genes: WP_001295966.1 or A175_RS16740

19. cytochrome oxidase bd (menaquinol-8: 2 protons), periplasmatic (CYTBD2pp)
   2 H+ [cytosol] + Menaquinol 8 [cytosol] + 0.5 O2 [cytosol] => H2O [cytosol] + 2 H+ [periplasm] + Menaquinone 8 [cytosol]

20. Dimethyl sulfoxide reductase (Menaquinol 8) (DMSOR1), EC 1.8.5.3
   Dimethyl sulfoxide + Menaquinol 8 => Dimethyl sulfide + H2O + Menaquinone 8  (cytosol)
   Genes: A175_RS18195 and A175_RS18190 and A175_RS18185

21. Dimethyl sulfoxide reductase (Menaquinol), periplasmatic (DMSORmqpp)
   Dimethyl sulfoxide [periplasm] + Menaquinol 8 [cytosol] => Dimethyl sulfide [periplasm] + H2O [periplasm] + Menaquinone 8 [cytosol]

22. Ammonia-forming cytochrome c nitrite reductase, periplasmic (Menaquinol), periplasmatic (NO2rPmqpp)
   2 H+ [periplasm] + 3 Menaquinol 8 [cytosol] + Nitrite [periplasm] => 2 H2O [periplasm] + 3 Menaquinone 8 [cytosol] + Ammonium [periplasm]

23. Nitrate reductase (Menaquinol-8), periplasmatic (NO3R2pp)
   2 H+ [cytosol] + Menaquinol 8 [cytosol] + Nitrate [cytosol] => H2O [cytosol] + 2 H+ [periplasm] + Menaquinone 8 [cytosol] + Nitrite [cytosol]

24. nitrite Reductase (NADH) (NTRIR2x), EC 1.7.1.15
   5 H+ + 3 NADH + Nitrite => 2 H2O + 3 NAD+ + Ammonium  (cytosol)
   Genes: 1181761.3.3811_50.peg

25. Nitrite reductase (NADP) (NTRIR2y), EC 1.7.1.4
   5 H+ + 3 NADPH + Nitrite => 2 H2O + 3 NADP+ + Ammonium  (cytosol)
   Genes: 1181761.3.3811_50.peg

26. Cytochrome c nitrite reductase (NTRIR5), EC 1.7.2.2
   6 Ferricytochrome c + 2 H2O + Ammonium <=> 6 Ferrocytochrome C + 8 H+ + Nitrite  (cytosol)
   Genes: A175_RS26480 or A175_RS01425

27. Respiratory nitrate reductase, periplasmic (Menaquinol), periplasmatic (NO3rPmqpp)
   Menaquinol 8 [cytosol] + Nitrate [periplasm] => H2O [periplasm] + Menaquinone 8 [cytosol] + Nitrite [periplasm]

28. Ammonia-forming cytochrome c nitrite reductase, periplasmic (Ubiquinol), periplasmatic (NO2rPuqpp)
   2 H+ [periplasm] + Nitrite [periplasm] + 3 Ubiquinol-8 [cytosol] => 2 H2O [periplasm] + Ammonium [periplasm] + 3 Ubiquinone-8 [cytosol]

29. Trimethylamine N-oxide reductase (menaquinol 8) (TMAOR1), EC 1.6.6.9
   H+ + Menaquinol 8 + Trimethylamine N-oxide => H2O + Menaquinone 8 + trimethylamine  (cytosol)
   Genes: A175_RS18195 and A175_RS18190 and A175_RS18185

30. Trimethylamine N-oxide reductase menaquinol 8 (extracellular) irreversible, periplasmatic (TMAOR1epp)
   H+ [periplasm] + Menaquinol 8 [cytosol] + Trimethylamine N-oxide [periplasm] => H2O [periplasm] + Menaquinone 8 [cytosol] + trimethylamine [periplasm]

31. Trimethylamine N-oxide reductase demethylmenaquinol 8 (extracellular), periplasmatic (TMAOR2epp)
   2-Demethylmenaquinol 8 [cytosol] + H+ [periplasm] + Trimethylamine N-oxide [periplasm] <=> 2-Demethylmenaquinone 8 [cytosol] + H2O [periplasm] + trimethylamine [periplasm]

32. Hydrogenase (Demethylmenaquinone-8: 2 protons) (HYD3), EC 1.12.99.6
   2-Demethylmenaquinone 8 + Hydrogen => 2-Demethylmenaquinol 8  (cytosol)
   Genes: (A175_RS06865 or A175_RS17860) and (A175_RS06880 or A175_RS17855)

33. Dimethyl sulfoxide reductase (Demethylmenaquinol 8) (DMSOR2), EC 1.8.5.3
   2-Demethylmenaquinol 8 + Dimethyl sulfoxide => 2-Demethylmenaquinone 8 + Dimethyl sulfide + H2O  (cytosol)
   Genes: A175_RS18195 and A175_RS18185 and A175_RS18190

34. NADH dehydrogenase (demethylmenaquinone-8 & 0 protons) (NADH9), EC 1.6.5.3
   2-Demethylmenaquinone 8 + H+ + NADH => 2-Demethylmenaquinol 8 + NAD+  (cytosol)
   Genes: WP_001295966.1 or A175_RS16740

35. Dimethyl sulfoxide reductase (2-demethylmenaquinone), periplasmatic (DMSORdmqpp)
   2-Demethylmenaquinol 8 [cytosol] + Dimethyl sulfoxide [periplasm] => 2-Demethylmenaquinone 8 [cytosol] + Dimethyl sulfide [periplasm] + H2O [periplasm]

36. Trimethylamine N-oxide reductase (demethylmenaquinol 8) (TMAOR2), EC 1.6.6.9
   2-Demethylmenaquinol 8 + H+ + Trimethylamine N-oxide => 2-Demethylmenaquinone 8 + H2O + trimethylamine  (cytosol)
   Genes: A175_RS18195 and A175_RS18185 and A175_RS18190

37. NADH dehydrogenase (ubiquinone-8 ) (NADH5), EC 1.6.5.3
   H+ + NADH + Ubiquinone-8 => NAD+ + Ubiquinol-8  (cytosol)
   Genes: WP_001295966.1 or A175_RS16740

38. NADH dehydrogenase (ubiquinone-8 & 3.5 protons), periplasmatic (NADH6pp)
   4.5 H+ [cytosol] + NADH [cytosol] + Ubiquinone-8 [cytosol] => 3.5 H+ [periplasm] + NAD+ [cytosol] + Ubiquinol-8 [cytosol]

39. Nitrate reductase (Ubiquinol-8), periplasmatic (NO3R1pp)
   2 H+ [cytosol] + Nitrate [cytosol] + Ubiquinol-8 [cytosol] => H2O [cytosol] + 2 H+ [periplasm] + Nitrite [cytosol] + Ubiquinone-8 [cytosol]

40. Respiratory nitrate reductase, periplasmic (Ubiquinol), periplasmatic (NO3rPuqpp)
   Nitrate [periplasm] + Ubiquinol-8 [cytosol] => H2O [periplasm] + Nitrite [periplasm] + Ubiquinone-8 [cytosol]

41. sn-glycerol 3-phosphate:quinone oxidoreductase (SNG3PQOR)
   Glycerol 3-phosphate + Chinone <=> Dihydroxyacetone phosphate + Hydroquinone  (cytosol)
   Genes: WP_000448157.1

Genes: A175_RS18195, A175_RS18190, A175_RS18185, WP_000055976.1, A175_RS18010, A175_RS18630, A175_RS19775, A175_RS02235, WP_000796345.1, A175_RS06865, A175_RS17860, A175_RS06880, A175_RS17855, WP_001295966.1, A175_RS16740, 1181761.3.3811_50.peg, A175_RS26480, A175_RS01425, WP_000448157.1